Mus musculus (SchroederLabWSU/ecMMU1868-TPS): N-glycan degradation
Organism: Mus musculus
17 reactions and 11 genes.

1. Alpha-fucosidase, extracellular
   H2O [extracellular] + 0.871426 prot_Q505Q3 [cytoplasm] + Pa6 [extracellular] → L-Fucose [extracellular] + De-Fuc Form Of Pa6 [extracellular]
   Genes: Fuca2

2. Alpha-fucosidase, lysosomal
   H2O [lysosome] + 0.848782 prot_Q3TCW3 [cytoplasm] + Pa6 [lysosome] → L-Fucose [lysosome] + De-Fuc Form Of Pa6 [lysosome]
   Genes: Fuca1

3. Glycosylasparaginase, lysosomal
   H2O [lysosome] + 0.173329 prot_A0A1B0GRE4 [cytoplasm] + De-Fuc Form Of Pa6 [lysosome] → Protein Asparagine [lysosome] + De-Fuc Form Of Pa6 (Wo Peptide Linkage) [lysosome]
   Genes: Aga

4. Endo-beta-N-acetylglucosaminidase, lysosomal
   H2O [lysosome] + 0.912804 prot_standard [cytoplasm] + De-Fuc Form Of Pa6 (Wo Peptide Linkage) [lysosome] → N-Acetyl-D-Glucosamine [lysosome] + De-Fuc, Reducing GlcNac Removed Form Of Pa6 (w/o Peptide Linkage) [lysosome]

5. Sialidase, lysosomal
   2 H2O [lysosome] + 0.00373726 prot_A2A5J8 [cytoplasm] + 0.00697039 prot_O35657 [cytoplasm] + 0.0114302 prot_Q3TAW7 [cytoplasm] + 0.00901535 prot_Q571E4 [cytoplasm] + De-Fuc, Reducing GlcNac Removed Form Of Pa6 (w/o Peptide Linkage) [lysosome] → 2 N-Acetylneuraminate [lysosome] + De-Fuc, Reducing GlcNac Removed, De-Sia Form Of Pa6 (W/O Peptide Linkage) [lysosome]
   Genes: Ctsa and Glb1 and Galns and Neu1

6. Beta-galactosidase, lysosomal
   2 H2O [lysosome] + De-Fuc, Reducing GlcNac Removed, De-Sia Form Of Pa6 (W/O Peptide Linkage) [lysosome] + 0.00373726 prot_A2A5J8 [cytoplasm] + 0.00697039 prot_O35657 [cytoplasm] + 0.0114302 prot_Q3TAW7 [cytoplasm] + 0.00901535 prot_Q571E4 [cytoplasm] → 2 D-Galactose [lysosome] + De-Fuc, Reducing GlcNac Removed, De-Sia, De-Gal Form Of Pa6 (W/O Peptide Linkage) [lysosome]
   Genes: Ctsa and Glb1 and Galns and Neu1

7. Beta-N-acetylhexosaminidase, lysosomal
   2 H2O [lysosome] + De-Fuc, Reducing GlcNac Removed, De-Sia, De-Gal Form Of Pa6 (W/O Peptide Linkage) [lysosome] + 6.32164 prot_Q3THQ0 [cytoplasm] → 2 N-Acetyl-D-Glucosamine [lysosome] + (Alpha-D-Mannosyl)2-Beta-D-Mannosyl-N-Acetylglucosamine [lysosome]
   Genes: Hexa

8. Alpha-mannosidase, lysosomal
   2 H2O [lysosome] + (Alpha-D-Mannosyl)2-Beta-D-Mannosyl-N-Acetylglucosamine [lysosome] + 0.109921 prot_Q3TB95 [cytoplasm] → 2 D-Mannose [lysosome] + Beta-1,4-Mannose-N-Acetylglucosamine [lysosome]
   Genes: Man2b1

9. Beta-mannosidase, lysosomal
   H2O [lysosome] + Beta-1,4-Mannose-N-Acetylglucosamine [lysosome] + 0.130659 prot_A0A0R4J092 [cytoplasm] → N-Acetyl-D-Glucosamine [lysosome] + D-Mannose [lysosome]
   Genes: Manba

10. Beta-N-acetylhexosaminidase, lysosomal
   2 H2O [lysosome] + De-Fuc, Reducing GlcNac Removed, De-Sia, De-Gal Form Of Pa6 (W/O Peptide Linkage) [lysosome] + 6.38221 prot_Q3TXR9 [cytoplasm] → 2 N-Acetyl-D-Glucosamine [lysosome] + (Alpha-D-Mannosyl)2-Beta-D-Mannosyl-N-Acetylglucosamine [lysosome]
   Genes: Hexb

11. Beta-N-acetylhexosaminidase, lysosomal
   2 H2O [lysosome] + De-Fuc, Reducing GlcNac Removed, De-Sia, De-Gal Form Of Pa6 (W/O Peptide Linkage) [lysosome] + 6.32164 prot_Q3THQ0 [cytoplasm] + 6.38221 prot_Q3TXR9 [cytoplasm] → 2 N-Acetyl-D-Glucosamine [lysosome] + (Alpha-D-Mannosyl)2-Beta-D-Mannosyl-N-Acetylglucosamine [lysosome]
   Genes: Hexa and Hexb

12. Beta-galactosidase, lysosomal
   2 H2O [lysosome] + De-Fuc, Reducing GlcNac Removed, De-Sia Form Of Pa6 (W/O Peptide Linkage) [lysosome] + 0.00373726 prot_A2A5J8 [cytoplasm] + 0.0114302 prot_Q3TAW7 [cytoplasm] → 2 D-Galactose [lysosome] + De-Fuc, Reducing GlcNac Removed, De-Sia, De-Gal Form Of Pa6 (W/O Peptide Linkage) [lysosome]
   Genes: Ctsa and Glb1

13. Glycosylasparaginase, lysosomal
   H2O [lysosome] + N-Acetyl-Beta-D-Glucosaminyl-1,2-Alpha-D-Mannosyl-1,3-(N-Acetyl-Beta-D-Glucosaminyl-1,2-Alpha-D-Mannosyl-1,6)-(N-Acetyl-Beta-D-Glucosaminyl-1,4)-Beta-D-Mannosyl-1,4-N-Acetyl-Beta-D-Glucosaminyl-R [lysosome] + 0.173329 prot_A0A1B0GRE4 [cytoplasm] → Protein Asparagine [lysosome] + N2M2Nmasn (W/O Peptide Linkage) [lysosome]
   Genes: Aga

14. Endo-beta-N-acetylglucosaminidase, lysosomal
   H2O [lysosome] + N2M2Nmasn (W/O Peptide Linkage) [lysosome] + 0.912804 prot_standard [cytoplasm] → N-Acetyl-D-Glucosamine [lysosome] + Reducing GlcNac Removed Form Of N2M2Nmasn (W/O Peptide) [lysosome]

15. Beta-N-acetylhexosaminidase, lysosomal
   3 H2O [lysosome] + Reducing GlcNac Removed Form Of N2M2Nmasn (W/O Peptide) [lysosome] + 6.32164 prot_Q3THQ0 [cytoplasm] → 3 N-Acetyl-D-Glucosamine [lysosome] + (Alpha-D-Mannosyl)2-Beta-D-Mannosyl-N-Acetylglucosamine [lysosome]
   Genes: Hexa

16. Beta-N-acetylhexosaminidase, lysosomal
   3 H2O [lysosome] + Reducing GlcNac Removed Form Of N2M2Nmasn (W/O Peptide) [lysosome] + 6.38221 prot_Q3TXR9 [cytoplasm] → 3 N-Acetyl-D-Glucosamine [lysosome] + (Alpha-D-Mannosyl)2-Beta-D-Mannosyl-N-Acetylglucosamine [lysosome]
   Genes: Hexb

17. Beta-N-acetylhexosaminidase, lysosomal
   3 H2O [lysosome] + Reducing GlcNac Removed Form Of N2M2Nmasn (W/O Peptide) [lysosome] + 6.32164 prot_Q3THQ0 [cytoplasm] + 6.38221 prot_Q3TXR9 [cytoplasm] → 3 N-Acetyl-D-Glucosamine [lysosome] + (Alpha-D-Mannosyl)2-Beta-D-Mannosyl-N-Acetylglucosamine [lysosome]
   Genes: Hexa and Hexb

Genes: Hexa, Hexb, Man2b1, Manba, Fuca2, Fuca1, Ctsa, Glb1, Galns, Neu1, Aga